1042156.0 (lanl/friendlyNets): One carbon pool by folate
Organism: Clostridium sp. SY8519
10 reactions and 8 genes.
The model file names no subsystems; reactions are grouped by the subsystem or pathway that their identifiers have in BiGG, VMH, KEGG or MetaCyc, so a group may be only a fragment of its pathway.

1. 5-methyltetrahydrofolate:NADP+ oxidoreductase, EC 1.5.1.20
   5-Methyltetrahydrofolate + NADP <-> 5-10-Methylenetetrahydrofolate + NADPH + H+  (cytosol)
   Genes: BAK46728.1

2. 5,10-methylenetetrahydrofolate:NADP+ oxidoreductase, EC 1.5.1.5
   NADP + 5-10-Methylenetetrahydrofolate <-> 5-10-Methenyltetrahydrofolate + NADPH  (cytosol)
   Genes: BAK48194.1

3. 5,10-Methenyltetrahydrofolate 5-hydrolase(decyclizing), EC 3.5.4.9
   H2O + 5-10-Methenyltetrahydrofolate <-> H+ + 10-Formyltetrahydrofolate  (cytosol)
   Genes: BAK48194.1

4. 5-Formiminotetrahydrofolate ammonia-lyase (cyclizing), EC 4.3.1.4
   NH3 + 5-10-Methenyltetrahydrofolate -> 5-Formiminotetrahydrofolate + 2 H+  (cytosol)
   Genes: BAK48227.1

5. rxn03005, EC 2.1.2.2
   N-Formyl-GAR + 2 H+ + Tetrahydrofolate <-> GAR + H2O + 5-10-Methenyltetrahydrofolate  (cytosol)
   Genes: BAK46478.1

6. S-Aminomethyldihydrolipoylprotein:(6S)-tetrahydrofolate aminomethyltransferase (ammonia-forming), EC 2.1.2.10
   H2O + 5-10-Methenyltetrahydrofolate <-> H+ + 5-Formyltetrahydrofolate  (cytosol)
   Genes: BAK47641.1

7. 5-Formyltetrahydrofolate cyclo-ligase (ADP-forming), EC 6.3.3.2
   5-Formyltetrahydrofolate + ATP -> ADP + Phosphate + 5-10-Methenyltetrahydrofolate  (cytosol)
   Genes: BAK48282.1

8. Formate:tetrahydrofolate ligase (ADP-forming), EC 6.3.4.3
   ATP + Formate + Tetrahydrofolate -> ADP + Phosphate + 10-Formyltetrahydrofolate  (cytosol)
   Genes: BAK48226.1

9. 5,6,7,8-Tetrahydrofolate:NADP+ oxidoreductase, EC 1.5.1.3
   NADP + Tetrahydrofolate <-> NADPH + H+ + Dihydrofolate  (cytosol)
   Genes: BAK47615.1

10. Dihydrofolate:NADP+ oxidoreductase, EC 1.5.1.3
   Dihydrofolate + NADP <-> Folate + NADPH + H+  (cytosol)
   Genes: BAK47615.1

Genes: BAK46728.1, BAK48194.1, BAK48227.1, BAK48282.1, BAK48226.1, BAK46478.1, BAK47641.1, BAK47615.1